S90_minglc_871_04-11-2021 (andreas-wagner-uzh/community-assembly-2022): Lysine biosynthesis
Organism: an organism or community that the file does not name
3 reactions.
The model file names no subsystems; reactions are grouped by the subsystem or pathway that their identifiers have in BiGG, VMH, KEGG or MetaCyc, so a group may be only a fragment of its pathway.

1. N6-(L-1,3-Dicarboxypropyl)-L-lysine:NADP+ oxidoreductase
   H2O + NADP + Saccharopine ⇌ NADPH + L-Glutamate + H+ + Allysine  (cytosol)

2. L-2-Aminoadipate:2-oxoglutarate aminotransferase
   2-Oxoglutarate + L-2-Aminoadipate ⇌ L-Glutamate + 2-Oxoadipate  (cytosol)

3. (1R,2S)-1-hydroxybutane-1,2,4-tricarboxylate:NAD+ oxidoreductase
   NAD + Homoisocitrate ⇌ NADH + CO2 + H+ + 2-Oxoadipate  (cytosol)